Pathway: Microbial metabolism in diverse environments - Corynebacterium glutamicum R (part 1 of 2)
KEGG pathway cgt01120
Organism: Corynebacterium glutamicum R (Prokaryotes > Bacteria > Actinomycetota > Corynebacterium)
Genes are placed on KEGG's reference pathway by orthology. The organism may not use every step.
Class: Pathway map

Pentose phosphate pathway (Pentose phosphate cycle) (module M00004, complete in this genome):
1. beta-D-Glucose 6-phosphate <=> D-Glucono-1,5-lactone 6-phosphate. beta-D-Glucose 6-phosphate + NADP+ <=> D-Glucono-1,5-lactone 6-phosphate + NADPH + H+ (R02736, EC 1.1.1.363, 1.1.1.49). Catalysed by glucose-6-phosphate 1-dehydrogenase: cgR_1626. Alternatively: beta-D-Glucose 6-phosphate + NAD+ <=> D-Glucono-1,5-lactone 6-phosphate + NADH + H+ (R10907, EC 1.1.1.363). Catalysed by glucose-6-phosphate 1-dehydrogenase: cgR_1626.
2. D-Glucono-1,5-lactone 6-phosphate <=> 6-Phospho-D-gluconate. D-Glucono-1,5-lactone 6-phosphate + H2O <=> 6-Phospho-D-gluconate (R02035, EC 3.1.1.31). Catalysed by 6-phosphogluconolactonase: cgR_1628.
3. 6-Phospho-D-gluconate <=> D-Ribulose 5-phosphate. 6-Phospho-D-gluconate + NADP+ <=> D-Ribulose 5-phosphate + CO2 + NADPH + H+ (R01528, EC 1.1.1.44). Catalysed by 6-phosphogluconate dehydrogenase: cgR_1513. Alternatively: 6-Phospho-D-gluconate + NAD+ <=> D-Ribulose 5-phosphate + CO2 + NADH + H+ (R10221, EC 1.1.1.343). Catalysed by 6-phosphogluconate dehydrogenase: cgR_1513.
4. D-Ribulose 5-phosphate <=> D-Xylulose 5-phosphate (R01529, EC 5.1.3.1). Catalysed by ribulose-phosphate 3-epimerase: cgR_1646.
5. From the product of step 3: D-Ribulose 5-phosphate <=> D-Ribose 5-phosphate. D-Ribose 5-phosphate <=> D-Ribulose 5-phosphate (R01056, EC 5.3.1.6). Catalysed by ribose 5-phosphate isomerase B: cgR_2318.
6. D-Ribose 5-phosphate + D-Xylulose 5-phosphate <=> Sedoheptulose 7-phosphate + D-Glyceraldehyde 3-phosphate. Sedoheptulose 7-phosphate + D-Glyceraldehyde 3-phosphate <=> D-Ribose 5-phosphate + D-Xylulose 5-phosphate (R01641, EC 2.2.1.1). Catalysed by transketolase: cgR_1624.
7. Sedoheptulose 7-phosphate + D-Glyceraldehyde 3-phosphate <=> D-Erythrose 4-phosphate + D-Fructose 6-phosphate (R08575, EC 2.2.1.2). Catalysed by transaldolase: cgR_1625.
8. D-Erythrose 4-phosphate + D-Xylulose 5-phosphate <=> D-Fructose 6-phosphate + D-Glyceraldehyde 3-phosphate. D-Fructose 6-phosphate + D-Glyceraldehyde 3-phosphate <=> D-Erythrose 4-phosphate + D-Xylulose 5-phosphate (R01067, EC 2.2.1.1). Catalysed by transketolase: cgR_1624.
9. D-Fructose 6-phosphate <=> alpha-D-Glucose 6-phosphate. alpha-D-Glucose 6-phosphate <=> D-Fructose 6-phosphate (R13199, EC 5.3.1.9). Catalysed by glucose-6-phosphate isomerase: cgR_0966.
10. alpha-D-Glucose 6-phosphate <=> beta-D-Glucose 6-phosphate (R02739, EC 5.1.3.15, 5.3.1.9). Catalysed by glucose-6-phosphate 1-epimerase: cgR_2210; glucose-6-phosphate isomerase: cgR_0966.

Benzoate degradation, benzoate => catechol / methylbenzoate => methylcatechol (module M00551, complete in this genome):
1. Benzoate <=> (1R,6S)-1,6-Dihydroxycyclohexa-2,4-diene-1-carboxylate. Benzoate + NADH + H+ + Oxygen <=> (1R,6S)-1,6-Dihydroxycyclohexa-2,4-diene-1-carboxylate + NAD+ (R05621, EC 1.14.12.10). Catalysed by benzoate/toluate 1,2-dioxygenase subunit alpha: cgR_2285; benzoate/toluate 1,2-dioxygenase subunit beta: cgR_2286; benzoate/toluate 1,2-dioxygenase reductase component: cgR_2287.
2. (1R,6S)-1,6-Dihydroxycyclohexa-2,4-diene-1-carboxylate <=> Catechol. (1R,6S)-1,6-Dihydroxycyclohexa-2,4-diene-1-carboxylate + NAD+ <=> Catechol + NADH + CO2 + H+ (R00813, EC 1.3.1.25). Catalysed by dihydroxycyclohexadiene carboxylate dehydrogenase: cgR_2288.
3. New starting compound: Toluate <=> cis-1,2-Dihydroxy-4-methylcyclohexa-3,5-diene-1-carboxylate. Toluate + Oxygen + NADH + H+ <=> cis-1,2-Dihydroxy-4-methylcyclohexa-3,5-diene-1-carboxylate + NAD+ (R05290, EC 1.14.12.-). Catalysed by benzoate/toluate 1,2-dioxygenase subunit alpha: cgR_2285; benzoate/toluate 1,2-dioxygenase subunit beta: cgR_2286; benzoate/toluate 1,2-dioxygenase reductase component: cgR_2287.
4. cis-1,2-Dihydroxy-4-methylcyclohexa-3,5-diene-1-carboxylate <=> 4-Methylcatechol. cis-1,2-Dihydroxy-4-methylcyclohexa-3,5-diene-1-carboxylate + NAD+ <=> 4-Methylcatechol + CO2 + NADH + H+ (R05292, EC 1.3.1.67). Catalysed by dihydroxycyclohexadiene carboxylate dehydrogenase: cgR_2288.
5. New starting compound: o-Toluate <=> 1,2-Dihydroxy-6-methylcyclohexa-3,5-dienecarboxylate. o-Toluate + Oxygen + NADH + H+ <=> 1,2-Dihydroxy-6-methylcyclohexa-3,5-dienecarboxylate + NAD+ (R05428, EC 1.14.12.-). Catalysed by benzoate/toluate 1,2-dioxygenase subunit alpha: cgR_2285; benzoate/toluate 1,2-dioxygenase subunit beta: cgR_2286; benzoate/toluate 1,2-dioxygenase reductase component: cgR_2287.
6. 1,2-Dihydroxy-6-methylcyclohexa-3,5-dienecarboxylate <=> 2,3-Dihydroxytoluene. 1,2-Dihydroxy-6-methylcyclohexa-3,5-dienecarboxylate + NAD+ <=> 2,3-Dihydroxytoluene + NADH + CO2 + H+ (R05314, EC 1.3.1.68). Catalysed by dihydroxycyclohexadiene carboxylate dehydrogenase: cgR_2288.
7. New starting compound: m-Methylbenzoate <=> 1,6-Dihydroxy-5-methylcyclohexa-2,4-dienecarboxylate. m-Methylbenzoate + NADH + Oxygen + H+ <=> 1,6-Dihydroxy-5-methylcyclohexa-2,4-dienecarboxylate + NAD+ (R05665, EC 1.14.12.-). Catalysed by benzoate/toluate 1,2-dioxygenase subunit alpha: cgR_2285; benzoate/toluate 1,2-dioxygenase subunit beta: cgR_2286; benzoate/toluate 1,2-dioxygenase reductase component: cgR_2287.
8. 1,6-Dihydroxy-5-methylcyclohexa-2,4-dienecarboxylate <=> 2,3-Dihydroxytoluene. 1,6-Dihydroxy-5-methylcyclohexa-2,4-dienecarboxylate + NAD+ <=> 2,3-Dihydroxytoluene + CO2 + NADH + H+ (R05309, EC 1.3.1.-). Catalysed by dihydroxycyclohexadiene carboxylate dehydrogenase: cgR_2288.

Methylcitrate cycle (module M00982, complete in this genome):
1. Oxaloacetate + Propanoyl-CoA <=> 2-Methylcitrate. 2-Methylcitrate + CoA <=> Propanoyl-CoA + Oxaloacetate + H2O (R00931, EC 2.3.3.5). Catalysed by 2-methylcitrate synthase: cgR_0779, cgR_0816.
2. 2-Methylcitrate <=> 2-Methyl-trans-aconitate. Reaction R11263. No gene is listed for this step.
3. 2-Methyl-trans-aconitate <=> (Z)-But-2-ene-1,2,3-tricarboxylate. Reaction R11264. No gene is listed for this step.
- Alternative to steps 2-3: 2-Methylcitrate <=> (Z)-But-2-ene-1,2,3-tricarboxylate. 2-Methylcitrate <=> (Z)-But-2-ene-1,2,3-tricarboxylate + H2O (R04424, EC 4.2.1.79). Catalysed by 2-methylcitrate dehydratase: cgR_0777, cgR_0814.
4. (Z)-But-2-ene-1,2,3-tricarboxylate <=> (2S,3R)-3-Hydroxybutane-1,2,3-tricarboxylate. (2S,3R)-3-Hydroxybutane-1,2,3-tricarboxylate <=> (Z)-But-2-ene-1,2,3-tricarboxylate + H2O (R04425, EC 4.2.1.99). Catalysed by aconitate hydratase A / 2-methylisocitrate dehydratase: cgR_1598.
5. (2S,3R)-3-Hydroxybutane-1,2,3-tricarboxylate <=> Succinate. (2S,3R)-3-Hydroxybutane-1,2,3-tricarboxylate <=> Pyruvate + Succinate (R00409, EC 4.1.3.30). Catalysed by isocitrate/methylisocitrate lyase: cgR_2212; methylisocitrate lyase: cgR_0778, cgR_0815.
6. Succinate <=> Fumarate. Quinone + Succinate <=> Hydroquinone + Fumarate (R02164, EC 1.3.5.1). Catalysed by succinate dehydrogenase flavoprotein subunit: cgR_0444; succinate dehydrogenase iron-sulfur subunit: cgR_0445; succinate dehydrogenase cytochrome b subunit: cgR_0443.
7. Fumarate <=> (S)-Malate. (S)-Malate <=> Fumarate + H2O (R01082, EC 4.2.1.2). Catalysed by fumarate hydratase, class II: cgR_1099.
8. (S)-Malate <=> Oxaloacetate. (S)-Malate + NAD+ <=> Oxaloacetate + NADH + H+ (R00342, EC 1.1.1.37). Catalysed by malate dehydrogenase: cgR_2262. Alternatively: (S)-Malate + Quinone <=> Oxaloacetate + Hydroquinone (R00361, EC 1.1.5.4). Catalysed by malate dehydrogenase (quinone): cgR_1830.

Catechol ortho-cleavage, catechol => 3-oxoadipate (module M00568, complete in this genome):
1. Catechol <=> cis,cis-Muconate. Catechol + Oxygen <=> cis,cis-Muconate (R00817, EC 1.13.11.1). Catalysed by catechol 1,2-dioxygenase: cgR_2284.
2. cis,cis-Muconate <=> (S)-5-Oxo-2,5-dihydrofuran-2-acetate (R06989, EC 5.5.1.1). Catalysed by muconate cycloisomerase: cgR_2283.
3. (S)-5-Oxo-2,5-dihydrofuran-2-acetate <=> 2-Oxo-2,3-dihydrofuran-5-acetate (R06990, EC 5.3.3.4). Catalysed by muconolactone D-isomerase: cgR_2282.
4. 2-Oxo-2,3-dihydrofuran-5-acetate <=> 3-Oxoadipate. 2-Oxo-2,3-dihydrofuran-5-acetate + H2O <=> 3-Oxoadipate (R02991, EC 3.1.1.24). Catalysed by 3-oxoadipate enol-lactonase: cgR_2275.

Phosphate acetyltransferase-acetate kinase pathway, acetyl-CoA => acetate (module M00579, complete in this genome):
1. Acetyl-CoA <=> Acetyl phosphate. Acetyl-CoA + Orthophosphate <=> CoA + Acetyl phosphate (R00230, EC 2.3.1.8). Catalysed by phosphate acetyltransferase: cgR_2656.
2. Acetyl phosphate <=> Acetate. ATP + Acetate <=> ADP + Acetyl phosphate (R00315, EC 2.7.2.1). Catalysed by acetate kinase: cgR_2655.

Reductive pentose phosphate cycle (Calvin cycle) (module M00165, partly present):
1. CO2 + D-Ribulose 1,5-bisphosphate <=> 3-Phospho-D-glycerate. Reaction R00024. No gene is listed for this step.
2. 3-Phospho-D-glycerate <=> 3-Phospho-D-glyceroyl phosphate. ATP + 3-Phospho-D-glycerate <=> ADP + 3-Phospho-D-glyceroyl phosphate (R01512, EC 2.7.2.3). Catalysed by phosphoglycerate kinase: cgR_1635.
3. 3-Phospho-D-glyceroyl phosphate <=> D-Glyceraldehyde 3-phosphate. D-Glyceraldehyde 3-phosphate + Orthophosphate + NAD+ <=> 3-Phospho-D-glyceroyl phosphate + NADH + H+ (R01061, EC 1.2.1.12). Catalysed by glyceraldehyde 3-phosphate dehydrogenase (phosphorylating): cgR_1038, cgR_1636.
4. D-Glyceraldehyde 3-phosphate <=> Glycerone phosphate (R01015, EC 5.3.1.1). Catalysed by triosephosphate isomerase (TIM): cgR_1634.
5. D-Glyceraldehyde 3-phosphate + Glycerone phosphate <=> D-Fructose 1,6-bisphosphate. D-Fructose 1,6-bisphosphate <=> Glycerone phosphate + D-Glyceraldehyde 3-phosphate (R01068, EC 4.1.2.13). Catalysed by fructose-bisphosphate aldolase, class II: cgR_2667.
6. D-Fructose 1,6-bisphosphate <=> D-Fructose 6-phosphate. D-Fructose 1,6-bisphosphate + H2O <=> D-Fructose 6-phosphate + Orthophosphate (R00762, EC 3.1.3.11). Catalysed by fructose-1,6-bisphosphatase II: cgR_1103.
7. D-Fructose 6-phosphate + D-Glyceraldehyde 3-phosphate <=> D-Erythrose 4-phosphate + D-Xylulose 5-phosphate. Reaction R01067 (cgR_1624), as in step 8 of module M00004.
8. D-Erythrose 4-phosphate + Glycerone phosphate <=> Sedoheptulose 1,7-bisphosphate. Sedoheptulose 1,7-bisphosphate <=> Glycerone phosphate + D-Erythrose 4-phosphate (R01829, EC 4.1.2.13). Catalysed by fructose-bisphosphate aldolase, class II: cgR_2667.
9. From the product of step 7: D-Erythrose 4-phosphate + D-Fructose 6-phosphate <=> Sedoheptulose 7-phosphate + D-Glyceraldehyde 3-phosphate. Reaction R08575 (cgR_1625), as in step 7 of module M00004.
10. From the product of step 8: Sedoheptulose 1,7-bisphosphate <=> Sedoheptulose 7-phosphate. Reaction R01845. No gene is listed for this step.
11. Sedoheptulose 7-phosphate + D-Glyceraldehyde 3-phosphate <=> D-Ribose 5-phosphate + D-Xylulose 5-phosphate. Reaction R01641 (cgR_1624), as in step 6 of module M00004.
12. D-Ribose 5-phosphate <=> D-Ribulose 5-phosphate. Reaction R01056 (cgR_2318), as in step 5 of module M00004.
13. From the product of step 11: D-Xylulose 5-phosphate <=> D-Ribulose 5-phosphate. Reaction R01529 (cgR_1646), as in step 4 of module M00004.
14. D-Ribulose 5-phosphate <=> D-Ribulose 1,5-bisphosphate. Reaction R01523. No gene is listed for this step.

Reductive citrate cycle (Arnon-Buchanan cycle) (module M00173, partly present):
1. Acetyl-CoA <=> Pyruvate. Reaction R01196 or R10866. No gene is listed for this step.
2. Pyruvate <=> Phosphoenolpyruvate. ATP + Pyruvate + H2O <=> AMP + Phosphoenolpyruvate + Orthophosphate (R00199, EC 2.7.9.2). Catalysed by pyruvate, water dikinase: cgR_0664, cgR_0665.
3. Phosphoenolpyruvate <=> Oxaloacetate. Orthophosphate + Oxaloacetate <=> H2O + Phosphoenolpyruvate + CO2 (R00345, EC 4.1.1.31). Catalysed by phosphoenolpyruvate carboxylase: cgR_1633.
- Alternative to steps 2-3: Pyruvate <=> Oxaloacetate. ATP + Pyruvate + HCO3- <=> ADP + Orthophosphate + Oxaloacetate (R00344, EC 6.4.1.1). Catalysed by pyruvate carboxylase: cgR_0809.
4. Oxaloacetate <=> (S)-Malate. Reaction R00342 (cgR_2262), as in step 8 of module M00982.
5. (S)-Malate <=> Fumarate. Reaction R01082 (cgR_1099), as in step 7 of module M00982.
6. Fumarate <=> Succinate. Reaction R02164 (cgR_0444, cgR_0445, cgR_0443), as in step 6 of module M00982.
7. Succinate <=> Succinyl-CoA. ATP + Succinate + CoA <=> ADP + Orthophosphate + Succinyl-CoA (R00405, EC 6.2.1.5). Catalysed by succinyl-CoA synthetase alpha subunit: cgR_2468; succinyl-CoA synthetase beta subunit: cgR_2469.
8. Succinyl-CoA <=> 2-Oxoglutarate. Reaction R01197. No gene is listed for this step.
9. 2-Oxoglutarate <=> Isocitrate. Isocitrate + NADP+ <=> 2-Oxoglutarate + CO2 + NADPH + H+ (R00267, EC 1.1.1.42). Catalysed by isocitrate dehydrogenase: cgR_0784.
10. Isocitrate <=> cis-Aconitate. Isocitrate <=> cis-Aconitate + H2O (R01900, EC 4.2.1.3). Catalysed by aconitate hydratase: cgR_1598.
11. cis-Aconitate <=> Citrate. Citrate <=> cis-Aconitate + H2O (R01325, EC 4.2.1.3). Catalysed by aconitate hydratase: cgR_1598.
12. Citrate <=> (3S)-Citryl-CoA. Reaction R01322. No gene is listed for this step.
13. (3S)-Citryl-CoA <=> Oxaloacetate + Acetyl-CoA. Reaction R00354. No gene is listed for this step.

Phenylacetate degradation, phenylaxetate => acetyl-CoA/succinyl-CoA (module M00878, partly present):
1. Phenylacetic acid <=> Phenylacetyl-CoA. ATP + Phenylacetic acid + CoA <=> AMP + Diphosphate + Phenylacetyl-CoA (R02539, EC 6.2.1.30). Catalysed by phenylacetate-CoA ligase: cgR_0644.
2. Phenylacetyl-CoA <=> 2-(1,2-Epoxy-1,2-dihydrophenyl)acetyl-CoA. Phenylacetyl-CoA + Oxygen + NADPH + H+ <=> 2-(1,2-Epoxy-1,2-dihydrophenyl)acetyl-CoA + H2O + NADP+ (R09838, EC 1.14.13.149). Catalysed by ring-1,2-phenylacetyl-CoA epoxidase subunit PaaA: cgR_0647; ring-1,2-phenylacetyl-CoA epoxidase subunit PaaB: cgR_0648; ring-1,2-phenylacetyl-CoA epoxidase subunit PaaC: cgR_0649; ring-1,2-phenylacetyl-CoA epoxidase subunit PaaD: cgR_0650; ring-1,2-phenylacetyl-CoA epoxidase subunit PaaE: cgR_0651.
3. 2-(1,2-Epoxy-1,2-dihydrophenyl)acetyl-CoA <=> 2-Oxepin-2(3H)-ylideneacetyl-CoA. Reaction R09837. No gene is listed for this step.
4. 2-Oxepin-2(3H)-ylideneacetyl-CoA <=> 3-Oxo-5,6-dehydrosuberyl-CoA semialdehyde. 2-Oxepin-2(3H)-ylideneacetyl-CoA + H2O <=> 3-Oxo-5,6-dehydrosuberyl-CoA semialdehyde (R09836, EC 3.3.2.12). Catalysed by oxepin-CoA hydrolase / 3-oxo-5,6-dehydrosuberyl-CoA semialdehyde dehydrogenase: cgR_0657.
5. 3-Oxo-5,6-dehydrosuberyl-CoA semialdehyde <=> 3-Oxo-5,6-dehydrosuberyl-CoA. 3-Oxo-5,6-dehydrosuberyl-CoA semialdehyde + NADP+ + H2O <=> 3-Oxo-5,6-dehydrosuberyl-CoA + NADPH + H+ (R09820, EC 1.2.1.91). Catalysed by oxepin-CoA hydrolase / 3-oxo-5,6-dehydrosuberyl-CoA semialdehyde dehydrogenase: cgR_0657.
6. 3-Oxo-5,6-dehydrosuberyl-CoA <=> 5-Carboxy-2-pentenoyl-CoA. Reaction R09839. No gene is listed for this step.
7. 5-Carboxy-2-pentenoyl-CoA <=> (3S)-3-Hydroxyadipyl-CoA. Reaction R06942. No gene is listed for this step.
8. (3S)-3-Hydroxyadipyl-CoA <=> 3-Oxoadipyl-CoA. (3S)-3-Hydroxyadipyl-CoA + NAD+ <=> 3-Oxoadipyl-CoA + NADH + H+ (R06941, EC 1.1.1.157). Catalysed by 3-hydroxybutyryl-CoA dehydrogenase: cgR_0655.
9. 3-Oxoadipyl-CoA <=> Succinyl-CoA. Reaction R00829. No gene is listed for this step.

Assimilatory sulfate reduction, sulfate => H2S (module M00176, partly present):
1. Sulfate <=> Adenylyl sulfate. ATP + Sulfate <=> Diphosphate + Adenylyl sulfate (R00529, EC 2.7.7.4). Catalysed by sulfate adenylyltransferase subunit 1: cgR_2700; sulfate adenylyltransferase subunit 2: cgR_2701.
2. Adenylyl sulfate <=> 3'-Phosphoadenylyl sulfate. Reaction R00509. No gene is listed for this step.
3. 3'-Phosphoadenylyl sulfate <=> Sulfite. Thioredoxin + 3'-Phosphoadenylyl sulfate <=> Thioredoxin disulfide + Sulfite + Adenosine 3',5'-bisphosphate (R02021, EC 1.8.4.8). Catalysed by phosphoadenosine phosphosulfate reductase: cgR_2702.
4. Sulfite <=> Hydrogen sulfide. Hydrogen sulfide + 6 Oxidized ferredoxin + 3 H2O <=> Sulfite + 6 Reduced ferredoxin + 6 H+ (R00859, EC 1.8.7.1). Catalysed by sulfite reductase (ferredoxin): cgR_2703.

Denitrification, nitrate => nitrogen (module M00529, partly present):
1. Nitrate <=> Nitrite. Nitrite + Acceptor + H2O <=> Nitrate + Reduced acceptor (R00798, EC 1.7.99.-). Catalysed by nitrate reductase / nitrite oxidoreductase, alpha subunit: cgR_1268; nitrate reductase / nitrite oxidoreductase, beta subunit: cgR_1267; nitrate reductase gamma subunit: cgR_1265.
2. Nitrite <=> Nitric oxide. Nitric oxide + H2O + Ferricytochrome c <=> Nitrite + Ferrocytochrome c + H+ (R00783, EC 1.7.2.1). Catalysed by nitrite reductase (NO-forming): cgR_2834. Alternatively: Nitric oxide + H2O + Oxidized azurin <=> Nitrite + Reduced azurin + H+ (R00785, EC 1.7.2.1). Catalysed by nitrite reductase (NO-forming): cgR_2834.
3. Nitric oxide <=> Nitrous oxide. Reaction R00294. No gene is listed for this step.
4. Nitrous oxide <=> Nitrogen. Reaction R02804. No gene is listed for this step.

Further reactions:
- Acetyl-CoA <=> Malonyl-CoA. ATP + Acetyl-CoA + HCO3- <=> ADP + Orthophosphate + Malonyl-CoA (R00742, EC 6.4.1.2). Catalysed by acetyl-CoA/propionyl-CoA/long-chain acyl-CoA carboxylase, biotin carboxylase, biotin carboxyl carrier protein: cgR_0820.
- Propenoyl-CoA <=> Propanoyl-CoA. Propanoyl-CoA + NADP+ <=> Propenoyl-CoA + NADPH + H+ (R00919, EC 1.3.1.-). Catalysed by acrylyl-CoA reductase (NADPH): cgR_2444.
- Propanoyl-CoA <=> (S)-Methylmalonyl-CoA. ATP + Propanoyl-CoA + HCO3- <=> ADP + Orthophosphate + (S)-Methylmalonyl-CoA (R01859, EC 6.4.1.3). Catalysed by acetyl-CoA/propionyl-CoA/long-chain acyl-CoA carboxylase, biotin carboxylase, biotin carboxyl carrier protein: cgR_0820; propionyl-CoA/long-chain acyl-CoA carboxylase carboxyl transferase subunit: cgR_0827, cgR_0828; acyl-CoA carboxylase epsilon subunit: cgR_0826.
- (S)-Methylmalonyl-CoA <=> (R)-Methylmalonyl-CoA. (R)-Methylmalonyl-CoA <=> (S)-Methylmalonyl-CoA (R02765, EC 5.1.99.1). Catalysed by methylmalonyl-CoA/ethylmalonyl-CoA epimerase: cgR_1295.
- (R)-Methylmalonyl-CoA <=> Succinyl-CoA (R00833, EC 5.4.99.2). Catalysed by methylmalonyl-CoA mutase: cgR_1587, cgR_1588.
- Acetoacetyl-CoA <=> Acetyl-CoA. 2 Acetyl-CoA <=> CoA + Acetoacetyl-CoA (R00238, EC 2.3.1.9). Catalysed by acetyl-CoA C-acetyltransferase: cgR_2274.
- Catechol <=> 2-Hydroxymuconate semialdehyde. Catechol + Oxygen <=> 2-Hydroxymuconate semialdehyde (R00816, EC 1.13.11.2). Catalysed by catechol 2,3-dioxygenase: cgR_1972.
- 4-Methylcatechol <=> 2-Hydroxy-5-methyl-cis,cis-muconic semialdehyde. 4-Methylcatechol + Oxygen <=> 2-Hydroxy-5-methyl-cis,cis-muconic semialdehyde (R05295, EC 1.13.11.2). Catalysed by catechol 2,3-dioxygenase: cgR_1972.
- (2S)-Ethylmalonyl-CoA <=> (2R)-Ethylmalonyl-CoA (R09979, EC 5.1.99.1). Catalysed by methylmalonyl-CoA/ethylmalonyl-CoA epimerase: cgR_1295.
- Oxaloacetate + Acetyl-CoA <=> Citrate. Citrate + CoA <=> Acetyl-CoA + H2O + Oxaloacetate (R00351, EC 2.3.3.1, 2.3.3.5). Catalysed by citrate synthase: cgR_0943; 2-methylcitrate synthase: cgR_0779, cgR_0816.
- Isocitrate <=> Oxalosuccinate. Isocitrate + NADP+ <=> Oxalosuccinate + NADPH + H+ (R01899, EC 1.1.1.42). Catalysed by isocitrate dehydrogenase: cgR_0784.
- Oxalosuccinate <=> 2-Oxoglutarate. Oxalosuccinate <=> 2-Oxoglutarate + CO2 (R00268, EC 1.1.1.42). Catalysed by isocitrate dehydrogenase: cgR_0784.
- 2-Oxoglutarate <=> L-Glutamate. L-Glutamate + NADP+ + H2O <=> 2-Oxoglutarate + Ammonia + NADPH + H+ (R00248, EC 1.4.1.13, 1.4.1.3, 1.4.1.4). Catalysed by glutamate dehydrogenase (NAD(P)+): cgR_2827; glutamate dehydrogenase (NADP+): cgR_1964; glutamate synthase (NADPH) large chain: cgR_0263; glutamate synthase (NADPH) small chain: cgR_0264.
- 5-Aminopentanoate <=> 5-Oxopentanoate. 5-Aminopentanoate + 2-Oxoglutarate <=> 5-Oxopentanoate + L-Glutamate (R02274, EC 2.6.1.48). Catalysed by 4-aminobutyrate aminotransferase / (S)-3-amino-2-methylpropionate transaminase / 5-aminovalerate transaminase: cgR_0582.
- 5-Oxopentanoate <=> Glutarate. 5-Oxopentanoate + NAD+ + H2O <=> Glutarate + NADH + H+ (R02401, EC 1.2.1.20). Catalysed by succinate-semialdehyde dehydrogenase / glutarate-semialdehyde dehydrogenase: cgR_0068, cgR_0583, cgR_2615.
- Glutaryl-CoA <=> Crotonoyl-CoA. Glutaryl-CoA + Electron-transferring flavoprotein <=> Crotonoyl-CoA + Reduced electron-transferring flavoprotein + CO2 (R02488, EC 1.3.8.6). Catalysed by glutaryl-CoA dehydrogenase: cgR_0374.
- L-2-Aminoadipate 6-semialdehyde <=> L-2-Aminoadipate (R13037). Catalysed by L-aminoadipate-semialdehyde dehydrogenase: cgR_2826.
- Glycine <=> L-Serine. 5,10-Methylenetetrahydrofolate + Glycine + H2O <=> Tetrahydrofolate + L-Serine (R00945, EC 2.1.2.1). Catalysed by glycine hydroxymethyltransferase: cgR_1087.
- D-Glycerate <=> 2-Phospho-D-glycerate. D-Glycerate + ATP <=> 2-Phospho-D-glycerate + ADP (R08572, EC 2.7.1.165). Catalysed by glycerate 2-kinase: cgR_1965.
- 2-Phospho-D-glycerate <=> Phosphoenolpyruvate. 2-Phospho-D-glycerate <=> Phosphoenolpyruvate + H2O (R00658, EC 4.2.1.11). Catalysed by enolase 1/2/3: cgR_1071.
- trans-Cinnamate <=> cis-3-(3-Carboxyethenyl)-3,5-cyclohexadiene-1,2-diol. trans-Cinnamate + Oxygen + NADH + H+ <=> cis-3-(3-Carboxyethenyl)-3,5-cyclohexadiene-1,2-diol + NAD+ (R06783, EC 1.14.12.19). Catalysed by 3-phenylpropionate/trans-cinnamate dioxygenase ferredoxin reductase component: cgR_0661, cgR_2611.
- 4-Methylbenzyl alcohol <=> p-Tolualdehyde. 4-Methylbenzyl alcohol + NAD+ <=> p-Tolualdehyde + NADH + H+ (R05282, EC 1.1.1.90). Catalysed by aryl-alcohol dehydrogenase: cgR_2329, cgR_2372.
- 2-Methylbenzyl alcohol <=> 2-Methylbenzaldehyde. 2-Methylbenzyl alcohol + NAD+ <=> 2-Methylbenzaldehyde + NADH + H+ (R05348, EC 1.1.1.90). Catalysed by aryl-alcohol dehydrogenase: cgR_2329, cgR_2372.
- 3-Methylbenzyl alcohol <=> 3-Methylbenzaldehyde. 3-Methylbenzyl alcohol + NAD+ <=> 3-Methylbenzaldehyde + NADH + H+ (R05347, EC 1.1.1.90). Catalysed by aryl-alcohol dehydrogenase: cgR_2329, cgR_2372.
- 10-Formyltetrahydrofolate <=> 5,10-Methenyltetrahydrofolate. 5,10-Methenyltetrahydrofolate + H2O <=> 10-Formyltetrahydrofolate + H+ (R01655, EC 3.5.4.9). Catalysed by methylenetetrahydrofolate dehydrogenase (NADP+) / methenyltetrahydrofolate cyclohydrolase: cgR_0763.
- 5,10-Methenyltetrahydrofolate <=> 5,10-Methylenetetrahydrofolate. 5,10-Methylenetetrahydrofolate + NADP+ <=> 5,10-Methenyltetrahydrofolate + NADPH (R01220, EC 1.5.1.5). Catalysed by methylenetetrahydrofolate dehydrogenase (NADP+) / methenyltetrahydrofolate cyclohydrolase: cgR_0763.
- 5,10-Methylenetetrahydrofolate <=> 5-Methyltetrahydrofolate. 5-Methyltetrahydrofolate + NAD+ <=> 5,10-Methylenetetrahydrofolate + NADH + H+ (R07168, EC 1.5.1.54). Catalysed by methylenetetrahydrofolate reductase (NADH): cgR_2053.
- (2R)-3-Sulfolactate <=> 3-Sulfopyruvate. (2R)-3-Sulfolactate + NAD+ <=> 3-Sulfopyruvate + NADH + H+ (R07136, EC 1.1.1.37). Catalysed by malate dehydrogenase: cgR_2262.
- L-Aspartate <=> 4-Phospho-L-aspartate. ATP + L-Aspartate <=> ADP + 4-Phospho-L-aspartate (R00480, EC 2.7.2.4). Catalysed by aspartate kinase: cgR_0328.
- 4-Phospho-L-aspartate <=> L-Aspartate 4-semialdehyde. L-Aspartate 4-semialdehyde + Orthophosphate + NADP+ <=> 4-Phospho-L-aspartate + NADPH + H+ (R02291, EC 1.2.1.11). Catalysed by aspartate-semialdehyde dehydrogenase: cgR_0329.
- Ascorbate <=> L-Ascorbate 6-phosphate. Protein N(pi)-phospho-L-histidine + Ascorbate <=> Protein histidine + L-Ascorbate 6-phosphate (R07671, EC 2.7.1.194). Catalysed by ascorbate PTS system EIIA or EIIAB component: cgR_2923; ascorbate PTS system EIIC component: cgR_2922.
- D-Galacturonate <=> D-Tagaturonate (R01983, EC 5.3.1.12). Catalysed by glucuronate isomerase: cgR_2394.
- 2-Dehydro-3-deoxy-6-phospho-D-gluconate <=> Pyruvate + D-Glyceraldehyde 3-phosphate. 2-Dehydro-3-deoxy-6-phospho-D-gluconate <=> D-Glyceraldehyde 3-phosphate + Pyruvate (R05605, EC 4.1.2.14). Catalysed by 2-dehydro-3-deoxyphosphogluconate aldolase / (4S)-4-hydroxy-2-oxoglutarate aldolase: cgR_0207.
- 3-Oxopropanoate <=> Acetyl-CoA. 3-Oxopropanoate + CoA + NAD+ <=> Acetyl-CoA + CO2 + NADH + H+ (R00705, EC 1.2.1.18, 1.2.1.27). Catalysed by malonate-semialdehyde dehydrogenase (acetylating) / methylmalonate-semialdehyde dehydrogenase: cgR_0239.
- 3-Oxopropanoate <=> Acetyl-CoA. 3-Oxopropanoate + CoA + NADP+ <=> Acetyl-CoA + CO2 + NADPH + H+ (R00706, EC 1.2.1.18). Catalysed by malonate-semialdehyde dehydrogenase (acetylating) / methylmalonate-semialdehyde dehydrogenase: cgR_0239.
- D-Fructose 6-phosphate <=> D-Fructose 1,6-bisphosphate. ATP + D-Fructose 6-phosphate <=> ADP + D-Fructose 1,6-bisphosphate (R00756, EC 2.7.1.11). Catalysed by ATP-dependent phosphofructokinase / diphosphate-dependent phosphofructokinase: cgR_1327.
- Benzyl alcohol <=> Benzaldehyde. Benzyl alcohol + NAD+ <=> Benzaldehyde + NADH + H+ (R01763, EC 1.1.1.90). Catalysed by aryl-alcohol dehydrogenase: cgR_2329, cgR_2372.
- Nitrate <=> Nitrite. Nitrate + Hydroquinone <=> Nitrite + Quinone + H2O (R09497, EC 1.7.5.1). Catalysed by nitrate reductase / nitrite oxidoreductase, alpha subunit: cgR_1268; nitrate reductase / nitrite oxidoreductase, beta subunit: cgR_1267; nitrate reductase gamma subunit: cgR_1265.
- Acetaldehyde <=> Acetate. Acetaldehyde + NAD+ + H2O <=> Acetate + NADH + H+ (R00710, EC 1.2.1.3). Catalysed by aldehyde dehydrogenase (NAD+): cgR_0659, cgR_2330, cgR_2572.
- Acetaldehyde <=> Acetate. Acetaldehyde + NADP+ + H2O <=> Acetate + NADPH + H+ (R00711, EC 1.2.1.-). Catalysed by aldehyde dehydrogenase: cgR_2686.
- Succinate <=> Succinyl-CoA. Succinyl-CoA + Acetate <=> Acetyl-CoA + Succinate (R10343, EC 2.8.3.18). Catalysed by succinyl-CoA:acetate CoA-transferase: cgR_0604, cgR_2472.
- (S)-Malate <=> Glyoxylate. (S)-Malate + CoA <=> Acetyl-CoA + H2O + Glyoxylate (R00472, EC 2.3.3.9). Catalysed by malate synthase: cgR_2211.
- Pyruvate <=> Phosphoenolpyruvate. ATP + Pyruvate <=> ADP + Phosphoenolpyruvate (R00200, EC 2.7.1.40). Catalysed by pyruvate kinase: cgR_1973, cgR_2811.
- Pyruvate <=> Acetyl-CoA. Pyruvate + CoA + NAD+ <=> Acetyl-CoA + CO2 + NADH + H+ (R00209, EC 1.2.1.104). Catalysed by pyruvate dehydrogenase E1 component: cgR_2120; dihydrolipoyl dehydrogenase: cgR_0439; pyruvate dehydrogenase E2 component (dihydrolipoyllysine-residue acetyltransferase): cgR_2087.
- Succinate semialdehyde <=> Succinate. Succinate semialdehyde + NAD+ + H2O <=> Succinate + NADH + H+ (R00713, EC 1.2.1.16). Catalysed by succinate-semialdehyde dehydrogenase / glutarate-semialdehyde dehydrogenase: cgR_0068, cgR_0583, cgR_2615.
- Succinate semialdehyde <=> Succinate. Succinate semialdehyde + NADP+ + H2O <=> Succinate + NADPH + H+ (R00714, EC 1.2.1.16, 1.2.1.79). Catalysed by succinate-semialdehyde dehydrogenase / glutarate-semialdehyde dehydrogenase: cgR_0068, cgR_0583, cgR_2615.
- (S)-3-Hydroxybutanoyl-CoA <=> Acetoacetyl-CoA. (S)-3-Hydroxybutanoyl-CoA + NADP+ <=> Acetoacetyl-CoA + NADPH + H+ (R01976, EC 1.1.1.157). Catalysed by 3-hydroxybutyryl-CoA dehydrogenase: cgR_0655.
- 4-Methylcatechol <=> 3-Methyl-cis,cis-hexadienedioate. 4-Methylcatechol + Oxygen <=> 3-Methyl-cis,cis-hexadienedioate (R05299, EC 1.13.11.1). Catalysed by catechol 1,2-dioxygenase: cgR_2284.
- 3-Methyl-cis,cis-hexadienedioate <=> 3-Methylmuconolactone (R09229, EC 5.5.1.1). Catalysed by muconate cycloisomerase: cgR_2283.
- Oxaloacetate <=> Phosphoenolpyruvate. GTP + Oxaloacetate <=> GDP + Phosphoenolpyruvate + CO2 (R00431, EC 4.1.1.32). Catalysed by phosphoenolpyruvate carboxykinase (GTP): cgR_2751.
- Oxaloacetate <=> Phosphoenolpyruvate. ITP + Oxaloacetate <=> IDP + Phosphoenolpyruvate + CO2 (R00726, EC 4.1.1.32). Catalysed by phosphoenolpyruvate carboxykinase (GTP): cgR_2751.
- L-Glutamate <=> L-Glutamine. 2 L-Glutamate + NADP+ <=> L-Glutamine + 2-Oxoglutarate + NADPH + H+ (R00114, EC 1.4.1.13). Catalysed by glutamate synthase (NADPH) large chain: cgR_0263; glutamate synthase (NADPH) small chain: cgR_0264.
- L-Glutamate <=> 2-Oxoglutarate. L-Glutamate + NAD+ + H2O <=> 2-Oxoglutarate + Ammonia + NADH + H+ (R00243, EC 1.4.1.3). Catalysed by glutamate dehydrogenase (NAD(P)+): cgR_2827.
